KBase model GCF_000007085.1: Galactose metabolism
Organism: Caldanaerobacter subterraneus subsp. tengcongensis MB4
4 reactions and 6 genes.
The model file names no subsystems; reactions are grouped by the subsystem or pathway that their identifiers have in BiGG, VMH, KEGG or MetaCyc, so a group may be only a fragment of its pathway.

1. ATP:D-tagatose-6-phosphate 1-phosphotransferase, EC 2.7.1.11, 2.7.1.144, 2.7.1.56
   ATP + D-Tagatose 6-phosphate ⇌ ADP + H+ + D-Tagatose 1,6-biphosphate  (cytosol)
   Genes: TTE_RS12370 or TTE_RS08720

2. UDPglucose 4-epimerase, EC 5.1.3.2
   UDP-glucose ⇌ UDP-galactose  (cytosol)
   Genes: TTE_RS09230

3. UTP:alpha-D-galactose-1-phosphate uridylyltransferase, EC 2.7.7.10
   UTP + D-Galactose 1-phosphate ⇌ PPi + UDP-galactose  (cytosol)
   Genes: TTE_RS01320 and TTE_RS09240

4. ATP:D-galactose 1-phosphotransferase, EC 2.7.1.6
   ATP + Galactose ⇌ ADP + H+ + D-Galactose 1-phosphate  (cytosol)
   Genes: TTE_RS09235

Genes: TTE_RS12370, TTE_RS08720, TTE_RS09230, TTE_RS01320, TTE_RS09240, TTE_RS09235